One subsystem of Gut microbiome atlas model msp_0696, a genome-scale metabolic model of Acidaminococcus fermentans (metagenomic species pangenome msp_0696): 17 reactions.
The model file names no subsystems; reactions are grouped by the subsystem or pathway that their identifiers have in BiGG, VMH, KEGG or MetaCyc, so a group may be only a fragment of its pathway.

1. 2-Dehydro-3-deoxy-D-octonate-8-phosphate, EC 2.5.1.55, 4.1.2.16
   H2O + Phosphoenolpyruvate + D-Arabinose5-phosphate -> Phosphate + H+ + 3-Deoxy-D-manno-octulosonate8-phosphate  (cytosol)

2. 3-Deoxy-D-manno-octulosonate-8-phosphate 8-phosphohydrolase, EC 3.1.3.45
   H2O + 3-Deoxy-D-manno-octulosonate8-phosphate -> Phosphate + H+ + KDO  (cytosol)

3. CTP:3-deoxy-D-manno-octulosonate cytidylyltransferase, EC 2.7.7.38
   CTP + KDO -> PPi + CMP-KDO  (cytosol)

4. 3-deoxy-D-manno-octulosonic acid transferase, EC 2.-.-.-
   CMP-KDO + Lipid IV(A) <-> CMP + KDO-lipid IV(A)  (cytosol)

5. 3-deoxy-D-manno-octulosonic acid transferase, EC 2.-.-.-
   CMP-KDO + KDO-lipid IV(A) <-> CMP + kdo2-lipid iva  (cytosol)

6. Endotoxin Synthesis (lauroyl transferase), EC 2.3.1.-
   kdo2-lipid iva + Dodecanoyl-ACP -> Lauroyl-KDO2-lipid IV(A) + ACP  (cytosol)

7. sedoheptulose 7-phosphate isomerase, EC 5.-.-.-
   Sedoheptulose7-phosphate <-> D-Glycero-D-manno-heptose7-phosphate  (cytosol)

8. D-glycero-D-manno-heptose 7-phosphate kinase, EC 2.7.-.-, 2.7.1.-
   ATP + D-Glycero-D-manno-heptose7-phosphate -> ADP + D-Glycero-D-manno-heptose1-7-bisphosphate  (cytosol)

9. D-glycero-D-manno-heptose 1,7-bisphosphate phosphatase, EC 3.1.-.-
   H2O + D-Glycero-D-manno-heptose1-7-bisphosphate -> Phosphate + H+ + D-Glycero-D-manno-heptose1-phosphate  (cytosol)

10. D-glycero-D-manno-hepose 1-phosphate adenyltransferase, EC 2.7.-.-, 2.7.7.-
   ATP + D-Glycero-D-manno-heptose1-phosphate <-> PPi + ADP-D-glycero-D-manno-heptose  (cytosol)

11. ADP-D-glycero-D-manno-heptose 6-epimerase, EC 5.1.3.20
   ADP-D-glycero-D-manno-heptose <-> ADP-L-glycero-D-manno-heptose  (cytosol)

12. (R)-3-Hydroxytetradecanoly-[acyl-carrier-protein]:UDP-N-acetyl-, EC 2.3.1.129
   UDP-N-acetylglucosamine + HMA -> UDP-3-O-(beta-hydroxymyristoyl)-N-acetylglucosamine + ACP  (cytosol)

13. UDP-3-O-acetylglucosamine deacetylase, EC 3.5.1.-
   H2O + UDP-3-O-(beta-hydroxymyristoyl)-N-acetylglucosamine -> Acetate + UDP-3-O-(beta-hydroxymyristoyl)-D-glucosamine  (cytosol)

14. UDP-3-O-(3-hydroxymyristoyl)glucosamine acyltransferase, EC 2.3.1.-
   UDP-3-O-(beta-hydroxymyristoyl)-D-glucosamine + HMA -> H+ + UDP-2,3-bis(3-hydroxytetradecanoyl)glucosamine + ACP  (cytosol)

15. UDP-2,3-bis(3-hydroxytetradecanoyl)glucosamine diphosphatase, EC 3.6.1.-
   H2O + UDP-2,3-bis(3-hydroxytetradecanoyl)glucosamine -> UMP + Lipid X  (cytosol)

16. UDP-2,3-bis(3-hydroxytetradecanoyl)-beta-D-glucosamine:2,3-bis-(3-, EC 2.4.1.182
   UDP-2,3-bis(3-hydroxytetradecanoyl)glucosamine + Lipid X <-> UDP + Lipid A disaccharide  (cytosol)

17. ATP:2,3,2',3'-tetrakis(3-hydroxytetradecanoyl)-D-glucosaminyl-beta-, EC 2.7.1.130
   ATP + Lipid A disaccharide -> ADP + Lipid IV(A)  (cytosol)

Subsystem: Lipopolysaccharide biosynthesis